Phenylalanine, tyrosine and tryptophan biosynthesis in an organism or community that the file does not name
Subsystem of W_La_Ca_iIA409_20Z (mkulyashov/20ZR_CS_GSM_model_mSystems), a genome-scale metabolic model of an organism or community that the file does not name. It holds 6 reactions and 5 genes.
The model file names no subsystems; reactions are grouped by the subsystem or pathway that their identifiers have in BiGG, VMH, KEGG or MetaCyc, so a group may be only a fragment of its pathway.

- D-erythrose 4-phosphate + H2O + phosphoenolpyruvate → 3-deoxy-D-arabino-heptulosonate-7-phosphate + phosphate in the cytosol. phospho-2-dehydro-3-deoxyheptonate aldolase (EC 2.5.1.54), encoded by G_MEALZ_0160.
- 3-dehydroquinate → 3-dehydroshikimate + H2O in the cytosol. 3-dehydroquinate dehydratase (EC 4.2.1.10), encoded by G_MEALZ_2296.
- 3-dehydroshikimate + H+ + NADPH → NADP+ + shikimate in the cytosol. shikimate dehydrogenase (EC 1.1.1.25, 1.1.1.282), encoded by G_MEALZ_3465.
- ATP + shikimate → ADP + H+ + shikimate-3-phosphate in the cytosol. shikimate kinase (EC 2.7.1.71), no gene assigned.
- chorismate → prephenate in the cytosol. chorismate mutase (EC 5.4.99.5), encoded by G_MEALZ_2498.
- N-(5'-phosphoribosyl)-anthranilate → 1-(o-carboxyphenylamino)-1'-deoxyribulose-5'-phosphate in the cytosol. phosphoribosylanthranilate isomerase (EC 5.3.1.24), encoded by G_MEALZ_1482.